One subsystem of S3_minglc_871_04-11-2021 (andreas-wagner-uzh/community-assembly-2022), a genome-scale metabolic model of an organism or community that the file does not name: 7 reactions.
The model file names no subsystems; reactions are grouped by the subsystem or pathway that their identifiers have in BiGG, VMH, KEGG or MetaCyc, so a group may be only a fragment of its pathway.

1. rxn07630
   4-Oxalomesaconate <=> 4-Carboxy-2-hydroxyhexa-2,4-dienedioate  (cytosol)

2. Protocatechuate:oxygen 4,5-oxidoreductase (decyclizing)
   O2 + Protocatechuate => 4-Carboxy-2-hydroxymuconate semialdehyde  (cytosol)

3. 4-hydroxybenzoate,NADPH:oxygen oxidoreductase (1-hydroxylating,
   NADPH + O2 + H+ + 4hbz => H2O + NADP + CO2 + Quinol  (cytosol)

4. 4-Hydroxy-4-methyl-2-oxoglutarate pyruvate-lyase
   Parapyruvate <=> 2 Pyruvate  (cytosol)

5. dicarboxylate 3oxoacyl-coa thiolase (c7:0)
   CoA + 3-Ketopimelyl-CoA => Acetyl-CoA + Glutaryl-CoA  (cytosol)

6. 2-Hydroxy-2-hydropyrone-4,6-dicarboxylate:NAD+ 6-oxidoreductase
   NAD + 2-Hydroxy-2-hydropyrone-4,6-dicarboxylate => NADH + H+ + 2-Pyrone-4,6-dicarboxylate  (cytosol)

7. (S)-3-Hydroxybutanoyl-CoA:NADP+ oxidoreductase
   NADP + 3hbcoa => NADPH + H+ + aacoa  (cytosol)

Subsystem: Benzoate degradation